L-idonate degradation in Arthrobacter sp. Leaf145
Subsystem of Arthrobacter_sp__Leaf145_SEED_model (roschlec/phdproject), a genome-scale metabolic model of Arthrobacter sp. Leaf145. It holds 3 reactions and 2 genes.
The model file names no subsystems; reactions are grouped by the subsystem or pathway that their identifiers have in BiGG, VMH, KEGG or MetaCyc, so a group may be only a fragment of its pathway.

1. D-Gluconate:NADP+ 5-oxidoreductase (rxn01278_c0), EC 1.1.1.69
   NADP + GLCN <=> NADPH + H+ + 5-Dehydrogluconate  (cytosol_0)
   Genes: fig|1736274.4.peg.948

2. L-Idonate:NADP oxidoreductase (rxn03954_c0), EC 1.1.1.128, 1.1.1.264
   NADP + L-Idonate <=> NADPH + H+ + 5-Dehydrogluconate  (cytosol_0)
   Genes: fig|1736274.4.peg.949 or fig|1736274.4.peg.949

3. L-Idonate:NAD oxidoreductase (rxn03953_c0), EC 1.1.1.264, 1.1.1.366
   NAD + L-Idonate <=> NADH + H+ + 5-Dehydrogluconate  (cytosol_0)
   Genes: fig|1736274.4.peg.949 or fig|1736274.4.peg.949

Genes: fig|1736274.4.peg.948, fig|1736274.4.peg.949